Tyrosine metabolism in an organism or community that the file does not name
Subsystem of 1496.3077.PATRIC.KEGGprot.bhi (csbl/cdifficile_diet_interactions), a genome-scale metabolic model of an organism or community that the file does not name. It holds 6 reactions and 6 genes.
The model file names no subsystems; reactions are grouped by the subsystem or pathway that their identifiers have in BiGG, VMH, KEGG or MetaCyc, so a group may be only a fragment of its pathway.
Gene identifiers with a prefix, such as gej:A0V43_04730, appear to be sequence matches in KEGG and can belong to other species.

- 3-Fumarylpyruvate + H2O → Fumarate + Pyruvate + H+ in the cytosol. 3-Fumarylpyruvate Fumarylhydrolase (EC 3.7.1.-, 3.7.1.20, 3.7.1.5), encoded by gej:A0V43_04730 or aqt:FN924_17550.
- 3,4-Dihydroxymandelaldehyde + NADH + H+ ⇌ 3,4-Dihydroxyphenylethyleneglycol + NAD in the cytosol. 3,4-Dihydroxyphenylglycolaldehyde Reductase (EC 1.1.1.1), encoded by cdf:CD630_03340 or toc:Toce_0214 or pdc:CDIF630_03250 or pdc:CDIF630_03291.
- 2 p-hydroxyphenylpyruvate + O2 → 2 4-Hydroxyphenylacetate + 2 CO2 in the cytosol. 4-Hydroxyphenylpyruvate:oxygen oxidoreductase (decarboxylating) (EC 1.2.3.13), no gene assigned.
- O2 + Homogentisate → 4-Maleylacetoacetate + H+ in the cytosol. Homogentisate:oxygen 1,2-oxidoreductase (decyclizing) (EC 1.13.11.5), no gene assigned.
- 4-Maleylacetoacetate ⇌ Fumarylacetoacetate in the cytosol. 4-Maleylacetoacetate cis-trans-isomerase (EC 5.2.1.2), no gene assigned.
- Fumarylacetoacetate + H2O → H+ + Fumarate + Acetoacetate in the cytosol. 4-Fumarylacetoacetate Fumarylhydrolase (EC 3.7.1.2), no gene assigned.